Path2Models BMID000000140435: Streptomycin biosynthesis
Organism: Pseudomonas putida (strain F1 / ATCC 700007)
7 reactions and 17 genes.
The model assigns no subsystems; reactions are grouped by the KEGG pathway of their KEGG reaction, so a group may be only a fragment of its pathway. Arrows are two-way because the pipeline did not curate directions.

1. ATP:D-glucose 6-phosphotransferase, EC 2.7.1.1, 2.7.1.2
   H(+) + beta-D-glucose 6-phosphate(2-) + ADP <-> ATP + D-glucopyranose  (intracellular)
   Genes: Pput_1049

2. 1D-myo-Inositol 3-phosphate phosphohydrolase, EC 3.1.3.25
   H2O + 1D-myo-inositol 3-phosphate(2-) <-> myo-inositol + phosphate  (intracellular)
   Genes: Pput_0868 or Pput_2557

3. dTDP-6-deoxy-L-talose:NADP+ 4-oxidoreductase, EC 1.1.1.133, 1.1.1.134
   H(+) + dTDP-4-dehydro-6-deoxy-L-mannose(2-) + NADPH <-> NADP(+) + dTDP-6-deoxy-beta-L-mannose  (intracellular)
   Genes: Pput_0535 or Pput_3934 or MetaCyc_GI26_550_MONOMER or MetaCyc_GI26_4013_MONOMER

4. dTDP-4-dehydro-6-deoxy-D-glucose 3,5-epimerase, EC 5.1.3.13
   dTDP-4-dehydro-6-deoxy-L-mannose(2-) <-> dTDP-4-dehydro-6-deoxy-alpha-D-glucose  (intracellular)
   Genes: Pput_0280 or Pput_3923 or MetaCyc_GI26_285_MONOMER or MetaCyc_GI26_4002_MONOMER

5. dTDPglucose 4,6-hydro-lyase, EC 4.2.1.46
   H2O + dTDP-4-dehydro-6-deoxy-alpha-D-glucose <-> dTDP-alpha-D-glucose  (intracellular)
   Genes: Pput_3935 or MetaCyc_GI26_4014_MONOMER

6. dTTP:alpha-D-glucose-1-phosphate thymidylyltransferase, EC 2.7.7.24, 2.7.7.33
   H(+) + diphosphate(3-) + dTDP-alpha-D-glucose <-> H(+) + dTTP(3-) + alpha-D-glucose 1-phosphate(2-)  (intracellular)
   Genes: Pput_3933 or MetaCyc_GI26_4012_MONOMER

7. alpha-D-Glucose 1-phosphate 1,6-phosphomutase, EC 5.4.2.2, 5.4.2.5
   beta-D-glucose 6-phosphate(2-) <-> alpha-D-glucose 1-phosphate(2-)  (intracellular)
   Genes: Pput_2193 or Pput_5197

Genes: Pput_1049, Pput_0868, Pput_2557, Pput_0535, Pput_3934, MetaCyc_GI26_550_MONOMER, MetaCyc_GI26_4013_MONOMER, Pput_0280, Pput_3923, MetaCyc_GI26_285_MONOMER, MetaCyc_GI26_4002_MONOMER, Pput_3935, MetaCyc_GI26_4014_MONOMER, Pput_3933, MetaCyc_GI26_4012_MONOMER, Pput_2193, Pput_5197